One subsystem of EMBL GEMs Serratia fonticola DSM 4576, a genome-scale metabolic model of Serratia fonticola DSM 4576: 160 reactions and 184 genes.
The model file names no subsystems; reactions are grouped by the subsystem or pathway that their identifiers have in BiGG, VMH, KEGG or MetaCyc, so a group may be only a fragment of its pathway.

- H+ + NADH + 2-Dehydro-D-gluconate => D-Gluconate + NAD+ in the cytosol. 2-dehydro-D-gluconate reductase (NADH), encoded by ghrB [WP_024483301_1].
- ATP + D-Gluconate => 6-Phospho-D-gluconate + ADP + H+ in the cytosol. Gluconokinase (EC 2.7.1.12), encoded by WN53_RS06410 [WP_024482776_1] or gntK [WP_024484008_1].
- H+ + NADPH + 2-Dehydro-D-gluconate => D-Gluconate + NADP+ in the cytosol. 2-dehydro-D-gluconate reductase (NADPH) (EC 1.1.1.215), encoded by ghrB [WP_024483301_1].
- H2O + 2-Hydroxyhepta-2-4-dienedioate => 2,4-Dihydroxyhept-2-enedioate in the cytosol. 2hh24dd hydratase, encoded by hpaH [WP_021808005_1] or WN53_RS19400 [WP_024485248_1].
- 2,4-Dihydroxyhept-2-enedioate => Pyruvate + Succinic semialdehyde in the cytosol. 2,4-dihydroxyhept-2-ene-1,7-dioic acid aldolase (EC 4.1.2.52), encoded by hpaI [WP_024485493_1].
- Methylisocitrate <=> Pyruvate + Succinate in the cytosol. Methylisocitrate lyase (EC 4.1.3.30), no gene assigned.
- 3-hydroxycinnamic acid + H+ + NADH + O2 => 2,3-dihydroxicinnamic acid + H2O + NAD+ in the cytosol. 3-hydroxycinnamate hydroxylase (EC 1.14.13.127), no gene assigned.
- 2,3-dihydroxicinnamic acid + O2 => H+ + 2-hydroxy-6-ketononatrienedioate in the cytosol. 2,3-dihydroxycinnamate 1,2-dioxygenase (EC 1.13.11.16), encoded by mhpB [WP_024484922_1].
- H2O + 2-hydroxy-6-ketononatrienedioate => Fumarate + H+ + 2-Oxopent-4-enoate in the cytosol. 2-hydroxy-6-ketononotrienedioate hydrolase (EC 3.7.1.14), encoded by WN53_RS15165 [WP_024484923_1].
- H2O + 2-Oxopent-4-enoate => 4-Hydroxy-2-oxopentanoate in the cytosol. 2-oxopent-4-enoate hydratase (EC 4.2.1.80), encoded by hpaH [WP_021808005_1] or mhpD [WP_024484924_1].
- 4-Hydroxy-2-oxopentanoate => Acetaldehyde + Pyruvate in the cytosol. 4-hydroxy-2-oxopentanoate aldolase (EC 4.1.3.39), encoded by mhpE [WP_024484925_1].
- Acetaldehyde + H2O + NAD+ => Acetate + 2 H+ + NADH in the cytosol. Aldehyde dehydrogenase (acetaldehyde, NAD) (EC 1.2.1.5), encoded by exaC [WP_024483262_1] or WN53_RS04845 [WP_024483722_1] or WN53_RS02565 [WP_024484381_1] or puuC [WP_046808187_1] or WN53_RS20925 [WP_046808236_1].
- Acetaldehyde + H2O + NADP+ => Acetate + 2 H+ + NADPH in the cytosol. Aldehyde dehydrogenase (acetaldehyde, NADP) (EC 1.2.1.5), encoded by exaC [WP_024483262_1] or WN53_RS02565 [WP_024484381_1].
- D-Ribulose 5-phosphate <=> D-Arabinose 5-phosphate in the cytosol. Arabinose-5-phosphate isomerase (EC 5.3.1.13), encoded by kdsD [WP_024483712_1] or gutQ [WP_024485828_1].
- 1,4-alpha-D-glucan => Maltohexaose in the cytosol. Alpha-amylase, encoded by amyA [WP_024485341_1] or WN53_RS20665 [WP_024486934_1].
- Maltose + Maltohexaose => D-Glucose + Maltoheptaose in the cytosol. Amylomaltase (maltohexaose) (EC 2.4.1.25), encoded by malQ [WP_046808029_1].
- D-Glucose <=> D-Fructose in the cytosol. Xylose isomerase (EC 5.3.1.5), encoded by xylA [WP_024483256_1].
- ATP + D-Fructose => ADP + D-Fructose 6-phosphate + H+ in the cytosol. Hexokinase (D-fructose:ATP) (EC 2.7.1.4), encoded by WN53_RS16725 [WP_024484563_1] or WN53_RS05235 [WP_024486311_1] or mak [WP_046808085_1].
- D-Fructose 6-phosphate + H2O => D-Fructose + Phosphate in the cytosol. D-fructose 6-phosphate phosphatase, encoded by yidA [WP_024483310_1].
- D-Mannitol 1-phosphate + NAD+ <=> D-Fructose 6-phosphate + H+ + NADH in the cytosol. Mannitol-1-phosphate 5-dehydrogenase (EC 1.1.1.17), encoded by WN53_RS08170 [WP_024483279_1].
- D-Mannose 6-phosphate <=> D-Fructose 6-phosphate in the cytosol. Mannose-6-phosphate isomerase (EC 5.3.1.8), encoded by WN53_RS04275 [WP_024483044_1] or manA [WP_024486918_1].
- NAD+ + D-Sorbitol 6-phosphate <=> D-Fructose 6-phosphate + H+ + NADH in the cytosol. Sorbitol-6-phosphate dehydrogenase (EC 1.1.1.140), encoded by srlD [WP_024486186_1].
- H2O + Maltoheptaose => D-Glucose + Maltohexaose in the cytosol. Maltodextrin glucosidase (maltoheptaose) (EC 3.2.1.20), encoded by malZ [WP_024483914_1] or WN53_RS00675 [WP_024484229_1].
- H2O + Maltohexaose => D-Glucose + Maltopentaose in the cytosol. Maltodextrin glucosidase (maltohexaose) (EC 3.2.1.20), encoded by malZ [WP_024483914_1] or WN53_RS00675 [WP_024484229_1].
- Maltose + Maltopentaose => D-Glucose + Maltohexaose in the cytosol. Amylomaltase (maltopentaose) (EC 2.4.1.25), encoded by malQ [WP_046808029_1].
- Maltohexaose + Phosphate <=> D-Glucose 1-phosphate + Maltopentaose in the cytosol. Maltodextrin phosphorylase (maltohexaose) (EC 2.4.1.1), encoded by malP [WP_024482763_1].
- Maltopentaose + Phosphate <=> D-Glucose 1-phosphate + Maltotetraose in the cytosol. Maltodextrin phosphorylase (maltopentaose) (EC 2.4.1.1), encoded by malP [WP_024482763_1].
- Maltoheptaose + Phosphate <=> D-Glucose 1-phosphate + Maltohexaose in the cytosol. Maltodextrin phosphorylase (maltoheptaose) (EC 2.4.1.1), encoded by malP [WP_024482763_1].
- D-Glucose 1-phosphate <=> D-Glucose 6-phosphate in the cytosol. Phosphoglucomutase (EC 5.4.2.5), encoded by pgm [WP_024483168_1] or yqaB [WP_024485178_1] or WN53_RS24315 [WP_046808343_1].
- Fructoselysine Phosphate + H2O <=> D-Glucose 6-phosphate + L-Lysine in the cytosol. Fructoselysine phosphate deglycase, encoded by frlB [WP_024486416_1].
- Alpha-D-Galactose 1-phosphate + UDPglucose <=> D-Glucose 1-phosphate + UDPgalactose in the cytosol. UDPglucose--hexose-1-phosphate uridylyltransferase (EC 2.7.7.12), encoded by galT [WP_021180330_1].
- UDPglucose <=> UDPgalactose in the cytosol. UDPglucose 4-epimerase (EC 5.1.3.2), encoded by galE [WP_024484862_1] or WN53_RS08960 [WP_024485042_1] or WN53_RS17600 [WP_024486195_1].
- Maltose + Maltotetraose => D-Glucose + Maltopentaose in the cytosol. Amylomaltase (maltotetraose) (EC 2.4.1.25), encoded by malQ [WP_046808029_1].
- H2O + Maltopentaose => D-Glucose + Maltotetraose in the cytosol. Maltodextrin glucosidase (maltopentaose) (EC 3.2.1.74), encoded by malZ [WP_024483914_1] or WN53_RS00675 [WP_024484229_1].
- H2O + Maltotetraose => D-Glucose + Maltotriose in the cytosol. Maltodextrin glucosidase (maltotetraose), encoded by malZ [WP_024483914_1] or WN53_RS00675 [WP_024484229_1].
- Maltose + Maltotriose => D-Glucose + Maltotetraose in the cytosol. Amylomaltase (maltotriose) (EC 2.4.1.25), encoded by malQ [WP_046808029_1].
- H2O + Maltotriose => D-Glucose + Maltose in the cytosol. Maltodextrin glucosidase (maltotriose) (EC 3.2.1.20), encoded by malZ [WP_024483914_1] or WN53_RS00675 [WP_024484229_1].
- 1,4-alpha-D-glucan => Maltohexaose in the periplasm. Alpha-amylase (periplasm), encoded by WN53_RS08055 [WP_024483302_1].
- Arbutin 6-phosphate + H2O => D-Glucose 6-phosphate + Hydroquinone in the cytosol. Arbutin 6-phosphate glucohydrolase (EC 3.2.1.86), encoded by WN53_RS06110 [WP_024482726_1] or WN53_RS21425 [WP_024486611_1] or WN53_RS08105 [WP_099049903_1].
- N-acetylmuramate 6-phosphate + H2O => N-Acetyl-D-glucosamine 6-phosphate + D-Lactate in the cytosol. N-acetylmuramate 6-phosphate hydrolase (EC 4.2.1.126), encoded by murQ [WP_024484808_1].
- N-Acetyl-D-glucosamine 6-phosphate + H2O => Acetate + D-Glucosamine 6-phosphate in the cytosol. N-acetylglucosamine-6-phosphate deacetylase (EC 3.5.1.25), encoded by nagA [WP_021805318_1] or WN53_RS06675 [WP_024482822_1].
- D-Glucosamine 6-phosphate + H2O => D-Fructose 6-phosphate + Ammonium in the cytosol. Glucosamine-6-phosphate deaminase (EC 3.5.99.6), encoded by nagB [WP_021805317_1].
- N-Acetyl-D-mannosamine 6-phosphate <=> N-Acetyl-D-glucosamine 6-phosphate in the cytosol. N-acetylmannosamine 6-phosphate epimerase (EC 5.1.3.9), no gene assigned.
- Adenosine + H2O => Adenine + D-Ribose in the cytosol. Adenosine hydrolase (EC 3.2.2.8), encoded by WP_099049952.1.
- ATP + D-Ribose => ADP + H+ + Alpha-D-Ribose 5-phosphate in the cytosol. Ribokinase (EC 2.7.1.15), encoded by rbsK [WP_024484668_1] or WN53_RS01450 [WP_024484840_1] or WN53_RS15240 [WP_024484937_1] or WN53_RS20680 [WP_024486755_1].
- Alpha-D-Ribose 1-phosphate <=> Alpha-D-Ribose 5-phosphate in the cytosol. Phosphopentomutase (EC 5.4.2, 5.4.2.2, 5.4.2.7), encoded by deoB [WP_024485509_1] or WN53_RS24315 [WP_046808343_1].
- H2O + Alpha-D-Ribose 5-phosphate => Phosphate + D-Ribose in the cytosol. Ribose 5-phosphate phosphatase, encoded by yidA [WP_024483310_1].
- Methanol + NAD+ <=> Formaldehyde + H+ + NADH in the cytosol. Alcohol dehydrogenase (methanol) (EC 1.1.1.244), encoded by WN53_RS11020 [WP_024485830_1].
- D-Glyceraldehyde + H+ + NADH <=> Glycerol + NAD+ in the cytosol. Alcohol dehydrogenase (glycerol) (EC 1.1.1.72), encoded by fucO [WP_024482894_1] or WN53_RS17010 [WP_024485753_1].
- Glycerol + NAD+ => Dihydroxyacetone + H+ + NADH in the cytosol. Glycerol dehydrogenase (EC 1.1.1.6), encoded by WN53_RS04230 [WP_024483035_1].
- Dihydroxyacetone + Phosphoenolpyruvate => Dihydroxyacetone phosphate + Pyruvate in the cytosol. Dihydroxyacetone phosphotransferase (EC 2.7.1.121), encoded by dhaM [WP_024483032_1] and dhaL [WP_024483033_1] and dhaK [WP_024483034_1] and ptsH [WP_024484477_1] and ptsI [WP_024484478_1].
- Glycerol 3-phosphate + NADP+ <=> Dihydroxyacetone phosphate + H+ + NADPH in the cytosol. Glycerol-3-phosphate dehydrogenase (NADP) (EC 1.1.1.94), encoded by gpsA [WP_024482901_1].
- L-Rhamnulose 1-phosphate <=> Dihydroxyacetone phosphate + L-Lactaldehyde in the cytosol. Rhamnulose-1-phosphate aldolase (EC 4.1.2.19), encoded by rhaD [WP_024482893_1].
- D-Tagatose 1,6-biphosphate <=> Dihydroxyacetone phosphate + Glyceraldehyde 3-phosphate in the cytosol. Tagatose-bisphosphate aldolase (EC 4.1.2.40), encoded by (gatZ [WP_024482802_1] and WN53_RS01440 [WP_024484838_1]) or (gatZ [WP_024482802_1] and WN53_RS05225 [WP_024486313_1]) or (WN53_RS01440 [WP_024484838_1] and WN53_RS02050 [WP_024485026_1]) or (WN53_RS01440 [WP_024484838_1] and gatZ [WP_046808025_1]) or (WN53_RS02050 [WP_024485026_1] and WN53_RS21500 [WP_024486999_1]).
- H2O + L-Lactaldehyde + NAD+ => 2 H+ + L-Lactate + NADH in the cytosol. Lactaldehyde dehydrogenase (EC 1.2.1.22), encoded by exaC [WP_024483262_1] or WN53_RS02565 [WP_024484381_1] or puuC [WP_046808187_1] or adhE [WP_046808296_1].
- H+ + L-Lactaldehyde + NADH <=> (S)-Propane-1,2-diol + NAD+ in the cytosol. Lacaldehyde reductase (S-propane-1,2-diol forming) (EC 1.1.1.77), encoded by WN53_RS11020 [WP_024485830_1] or fucO [WP_046808359_1].
- ATP + Glycerol => ADP + Glycerol 3-phosphate + H+ in the cytosol. Glycerol kinase (EC 2.7.1.30), encoded by glpK [WP_021181885_1] or WN53_RS22030 [WP_046808288_1].
- Glycerol 3-phosphate + H2O => Glycerol + Phosphate in the cytosol. Glycerol-3-phosphatase (EC 3.1.3.21), encoded by yidA [WP_024483310_1] or WN53_RS25660 [WP_024485137_1] or WN53_RS20660 [WP_024486935_1].
- NAD+ + Butanol <=> Butanal + H+ + NADH in the cytosol. Alcohol dehydrogenase (butanol) (EC 1.1.1, 1.1.1.-), encoded by fucO [WP_024482894_1] or WN53_RS11020 [WP_024485830_1].
- Butanal + H2O + NAD+ => Butyrate (n-C4:0) + 2 H+ + NADH in the cytosol. Aldehyde dehydrogenase (butanal, NAD), encoded by WN53_RS02565 [WP_024484381_1].
- Acetyl-CoA + Butyrate (n-C4:0) => Acetate + Butanoyl-CoA in the cytosol. Acetyl-CoA:butyrate-CoA transferase (EC 2.8.3.8), encoded by atoD [WP_024484011_1] and WN53_RS05590 [WP_024484012_1].
- Butanoyl-CoA + FAD + H2O + NAD+ => Acetoacetyl-CoA + FADH2 + H+ + NADH in the cytosol. Fatty acid oxidation (Butanoyl-CoA ), encoded by fadE [WP_024483640_1] and fadB [WP_024486657_1].
- H2O + NAD+ + Phenylacetaldehyde <=> 2 H+ + NADH + Phenylacetic acid in the cytosol. Aldehyde dehydrogenase (phenylacetaldehyde, NAD) (EC 1.2.1.5), encoded by WN53_RS13890 [WP_024483876_1].
- ATP + CoA + Phenylacetic acid => AMP + Phenylacetyl-CoA + Diphosphate in the cytosol. Phenylacetate-CoA ligase (EC 6.2.1.30), encoded by WN53_RS23640 [WP_024485419_1] or paaK [WP_024485594_1].
- H+ + NADPH + O2 + Phenylacetyl-CoA => H2O + NADP+ + Ring 1,2-epoxyphenylacetyl-CoA in the cytosol. Ring 1,2-phenylacetyl-CoA epoxidase (NADPH), encoded by paaB [WP_021180891_1] and paaC [WP_024485586_1] and paaD [WP_024485587_1] and paaE [WP_024485588_1] and WP_071784986.1.
- Ring 1,2-epoxyphenylacetyl-CoA <=> 2-oxepin-2(3H)-ylideneacetyl-CoA in the cytosol. Ring 1,2-epoxyphenylacetyl-CoA isomerase (oxepin-CoA forming), encoded by paaG [WP_024485590_1].
- 2-oxepin-2(3H)-ylideneacetyl-CoA + 2 H2O + NADP+ => 3-oxo-5,6-dehydrosuberyl-CoA + 2 H+ + NADPH in the cytosol. Oxepin-CoA hydrolase/ 3-oxo-5,6-dehydrosuberyl-CoA semialdehyde dehydrogenase (NADP+), encoded by paaZ [WP_024485584_1].
- 3-oxo-5,6-dehydrosuberyl-CoA + CoA => 2,3-dehydroadipyl-CoA + Acetyl-CoA in the cytosol. 3-oxo-5,6-dehydrosuberyl-CoA thiolase (EC 2.3.1.223), encoded by paaG [WP_024485590_1] and pcaF [WP_024485593_1].
- 2,3-dehydroadipyl-CoA + H2O <=> (3S)-3-Hydroxyadipyl-CoA in the cytosol. 2,3-dehydroadipyl-CoA hydratase (EC 4.2.1.17), encoded by fadJ [WP_024485083_1] or paaF [WP_024485589_1] or fadB [WP_024486657_1].
- (3S)-3-Hydroxyadipyl-CoA + NAD+ <=> H+ + NADH + 3-Oxoadipyl-CoA in the cytosol. 3-hydroxyadipyl-CoA dehydrogenase (NAD+) (EC 1.1.1.35), encoded by WP_024485591.1.
- Acetoacetate + Acetyl-CoA => Acetoacetyl-CoA + Acetate in the cytosol. Acetyl-CoA:acetoacetyl-CoA transferase (EC 2.8.3.8), encoded by atoD [WP_024484011_1] and WN53_RS05590 [WP_024484012_1].
- Acetyl-CoA + Hexanoate (n-C6:0) => Acetate + Hexanoyl-CoA (n-C6:0CoA) in the cytosol. Acetyl-CoA:hexanoate-CoA transferase (EC 2.8.3.8), encoded by atoD [WP_024484011_1] and WN53_RS05590 [WP_024484012_1].
- H2O + NADP+ + Propanal => 2 H+ + NADPH + Propionate (n-C3:0) in the cytosol. Aldehyde dehydrogenase (propanal, NADP), encoded by exaC [WP_024483262_1] or WN53_RS02565 [WP_024484381_1].
- ATP + CoA + Propionate (n-C3:0) => ADP + Phosphate + Propanoyl-CoA in the cytosol. Acetate-CoA ligase (ADP-forming) (EC 6.2.1.13), encoded by acs [WP_024484748_1].
- H2O + Oxaloacetate + Propanoyl-CoA => 2-Methylcitrate + CoA + H+ in the cytosol. 2-methylcitrate synthase (EC 2.3.3.5), no gene assigned.
- 2-Methylcitrate => Cis-2-Methylaconitate + H2O in the cytosol. 2-methylcitrate dehydratase (EC 4.2.1.79), no gene assigned.
- Cis-2-Methylaconitate + H2O <=> Methylisocitrate in the cytosol. 2-methylisocitrate dehydratase (EC 4.2.1.99), encoded by acnB [WP_024484325_1] or acnA [WP_046808289_1].
- 2-Oxobutanoate + CoA + Ferredoxin (oxidized form 4:2) <=> CO2 + H+ + Propanoyl-CoA + Ferredoxin (reduced form 4:2) in the cytosol. Pyruvate synthase, no gene assigned.
- Phosphate + Propanoyl-CoA => CoA + Propanoyl phosphate in the cytosol. Phosphate acetyltransferase (EC 2.3.1.8), encoded by pta [WP_024485140_1].
- ADP + Propanoyl phosphate <=> ATP + Propionate (n-C3:0) in the cytosol. Propionate kinase (EC 2.7.2.15), no gene assigned.
- Allantoate + 2 H+ + 2 H2O => CO2 + 2 Ammonium + (-)-Ureidoglycolate in the cytosol. Allantoate amidohydrolase (EC 3.5.3.9), encoded by hpxK [WP_024483633_1] or allC [WP_024486473_1].
- D-Altronate => 2-Dehydro-3-deoxy-D-gluconate + H2O in the cytosol. Altronate hydrolase (EC 4.2.1.7), encoded by WN53_RS04545 [WP_024483088_1].
- 2-Dehydro-3-deoxy-D-gluconate + ATP => 2-Dehydro-3-deoxy-D-gluconate 6-phosphate + ADP + H+ in the cytosol. 2-dehydro-3-deoxygluconokinase (EC 2.7.1.45), encoded by kdgK [WP_024482836_1] or WN53_RS08070 [WP_099049902_1].
- D Arabinose <=> D-Ribulose in the cytosol. L-fucose isomerase (EC 5.3.1.3), encoded by mutS [WP_024484094_1].
- L-Arabinose <=> L-Ribulose in the cytosol. L-arabinose isomerase (EC 5.3.1.4), encoded by araA [WP_024486692_1].
- ATP + L-Ribulose => ADP + H+ + L-Ribulose 5-phosphate in the cytosol. L-ribulokinase (L-ribulose) (EC 2.7.1.16), encoded by lsrK [WP_024486580_1] or WN53_RS20400 [WP_024486691_1].
- L-Ribulose 5-phosphate <=> D-Xylulose 5-phosphate in the cytosol. L-ribulose-phosphate 4-epimerase (EC 5.1.3.4), encoded by araD [WP_024484885_1] or araD [WP_046808285_1].
- L-Arginine + H2O => L-Citrulline + Ammonium in the cytosol. Arginine deiminase (EC 3.5.3.6), encoded by arcA [WP_046808345_1].
- H2O + 6pgg c => D-Glucose 6-phosphate + D-Glucose in the cytosol. 6-phospho-beta-glucosidase, encoded by WN53_RS06110 [WP_024482726_1] or WN53_RS21425 [WP_024486611_1].
- H2O + Cyclic diguanosine monophosphate => H+ + 5-Phosphoguanylyl(3->5)guanosine in the cytosol. 3,5-cyclic-nucleotide phosphodiesterase, encoded by atoC [WP_024484010_1] or hmsP [WP_024484195_1] or WN53_RS14930 [WP_024484803_1] or WN53_RS25105 [WP_024484955_1] or WN53_RS24595 [WP_024486492_1] or WN53_RS00415 [WP_046807985_1] or WN53_RS11245 [WP_046808059_1] or WN53_RS23120 [WP_046808315_1].
- Cytidine + H2O => Cytosine + D-Ribose in the cytosol. Cytidine hydrolase (EC 3.2.2.8), encoded by rihA [WP_024483198_1] or WP_037411571.1 or WP_099049952.1.
- 2,3-diaminopropionate + H2O => 2 Ammonium + Pyruvate in the cytosol. 2,3-diaminopropionate amonnia lyase (EC 4.3.1.15), encoded by dpaL [WP_024486333_1].
- Diacetylchitobiose-6-phosphate + H2O => N-Acetyl-D-glucosamine + N-Acetyl-D-glucosamine 6-phosphate in the cytosol. Diacetylchitobiose-6-phosphate hydrolase, no gene assigned.
- D-tartrate => H2O + Oxaloacetate in the cytosol. D(-)-tartrate dehydratase (EC 4.2.1.81), encoded by queD [WP_021179400_1] or fumA [WP_024484031_1].
- H2O + Sucrose 6-phosphate => D-Fructose + D-Glucose 6-phosphate in the cytosol. Beta-fructofuranosidase (EC 3.2.1.26), encoded by WN53_RS16715 [WP_024484565_1] or cobU [WP_024486284_1].
- ATP + D-Fructose 1-phosphate => ADP + D-Fructose 1,6-bisphosphate + H+ in the cytosol. Fructose-1-phosphate kinase (EC 2.7.1.56), encoded by fruK [WP_021805853_1].
- Psicoselysine <=> Fructoselysine in the cytosol. Fructoselysine 3-epimerase, encoded by frlC [WP_024486417_1].
- ATP + Fructoselysine => ADP + Fructoselysine Phosphate + H+ in the cytosol. Fructoselysine Kinase, encoded by frlD [WP_024486418_1].
- Glycerol 2-phosphate + H2O => Glycerol + Phosphate in the cytosol. Glycerol-2-phosphate phosphatase (EC 3.1.3.19), encoded by suhB [WP_021178863_1].
- D-Galactarate => 5-Dehydro-4-deoxy-D-glucarate + H2O in the cytosol. Galactarate dehydratase (EC 4.2.1.42), encoded by garD [WP_024483472_1].
- 5-Dehydro-4-deoxy-D-glucarate => 2-Hydroxy-3-oxopropanoate + Pyruvate in the cytosol. 5-dehydro-4-deoxyglucarate aldolase (EC 4.1.2.20), encoded by garL [WP_024483469_1].
- Hydroxypyruvate <=> 2-Hydroxy-3-oxopropanoate in the cytosol. Hydroxypyruvate isomerase (EC 5.3.1.22), encoded by hyi [WP_021180091_1].
- 2-Hydroxy-3-oxopropanoate + H+ + NADH <=> (R)-Glycerate + NAD+ in the cytosol. Tartronate semialdehyde reductase (EC 1.1.1.60), encoded by glxR [WP_024484431_1] or ltnD [WP_024484550_1] or garR [WP_037411472_1].
- L-Galactonate + NAD+ => H+ + NADH + D-Tagaturonate in the cytosol. L-galactonate oxidoreductase (EC 1.1.1.), encoded by WN53_RS16445 [WP_046808113_1].
- D-Galacturonate <=> D-Tagaturonate in the cytosol. Glucuronate isomerase (D-galacturonate) (EC 5.3.1.12), encoded by uxaC [WP_024483089_1].
- D-Altronate + NAD+ <=> H+ + NADH + D-Tagaturonate in the cytosol. Tagaturonate reductase (EC 1.1.1.58), encoded by WN53_RS16450 [WP_046808114_1].
- Beta D-Galactose => D-Galactose in the periplasm. Aldose-1-epimerase (EC 5.1.3.3), encoded by galM [WP_024483130_1].
- H2O + Melibiose => D-Galactose + D-Glucose in the cytosol. A-galactosidase (melibiose) (EC 3.2.1.22), encoded by WN53_RS08090 [WP_024483295_1] or WN53_RS00675 [WP_024484229_1].
- ATP + D-Galactose <=> ADP + Alpha-D-Galactose 1-phosphate + H+ in the cytosol. Galactokinase (EC 2.7.1.6), encoded by galK [WP_046808106_1].
- D-Glucarate => 5-Dehydro-4-deoxy-D-glucarate + H2O in the cytosol. Glucarate dehydratase (EC 4.2.1.40), encoded by gudD [WP_024483470_1].
- Galactitol 1-phosphate + NAD+ <=> H+ + NADH + D-Tagatose 6-phosphate in the cytosol. Galactitol-1-phosphate dehydrogenase (EC 1.1.1.251, 1.1.1.), encoded by gatD [WP_024482805_1] or WN53_RS00495 [WP_024486180_1].
- ATP + D-Tagatose 6-phosphate => ADP + H+ + D-Tagatose 1,6-biphosphate in the cytosol. Phosphofructokinase (EC 2.7.1.56), encoded by pfkA [WP_021181876_1] or fruK [WP_021805853_1] or (WN53_RS01440 [WP_024484838_1] and WN53_RS02050 [WP_024485026_1]).
- D-Glucuronate <=> D-Fructuronate in the cytosol. Glucuronate isomerase (D-glucuronate) (EC 5.3.1.12), encoded by uxaC [WP_024483089_1].
- D-Mannonate + NAD+ <=> D-Fructuronate + H+ + NADH in the cytosol. Mannonate oxidoreductase (EC 1.1.1.57), encoded by WN53_RS25075 [WP_024484961_1] or WN53_RS00505 [WP_024486182_1].
- H+ + Hydroxypyruvate + NADH => (R)-Glycerate + NAD+ in the cytosol. Hydroxypyruvate reductase (NADH) (EC 1.1.1.81), encoded by WN53_RS16095 [WP_024483100_1] or ghrB [WP_024483301_1] or ghrA [WP_024486939_1].
- H+ + Hydroxypyruvate + NADPH => (R)-Glycerate + NADP+ in the cytosol. Hydroxypyruvate reductase (NADPH) (EC 1.1.1.81), encoded by ghrB [WP_024483301_1] or ghrA [WP_024486939_1].
- Myo-Inositol + NADP+ <=> H+ + NADPH + 2-Inosose in the cytosol. Ketoinositol reductase, encoded by WN53_RS16505 [WP_024486422_1].
- H2O + Lactose => D-Galactose + D-Glucose in the cytosol. B-galactosidase (EC 3.2.1.23), encoded by ebgA [WP_024485256_1] or bglX [WP_046808108_1] or WN53_RS19460 [WP_046808180_1].
- H2O + Lactose => D-Galactose + D-Glucose in the periplasm. B-galactosidase (EC 3.2.1.23), encoded by bglX [WP_046808108_1].
- L-Lyxose => L-Xylulose in the cytosol. Lyxose isomerase (EC 5.3.1.-), encoded by WN53_RS07160 [WP_024482892_1].
- ATP + L-Xylulose => ADP + H+ + L-Xylulose 5-phosphate in the cytosol. L-xylulokinase (EC 2.7.1.53), encoded by WN53_RS17140 [WP_024484883_1] or WN53_RS21595 [WP_024486652_1].
- L-Xylulose 5-phosphate => L-Ribulose 5-phosphate in the cytosol. L-xylulose 5-phosphate 3-epimerase (EC 5.1.3.22), encoded by araD [WP_024484885_1] or WN53_RS21605 [WP_046808273_1].
- D-Malate + NAD+ => CO2 + NADH + Pyruvate in the cytosol. Malate decarboxylating oxidoreductase (decarboxylating) (EC 1.1.1.83), no gene assigned.
- H2O + 2(alpha-D-Mannosyl-6-phosphate)-D-glycerate => (R)-Glycerate + D-Mannose 6-phosphate in the cytosol. 2-O-alpha-mannosyl-6-phosphate-D-glycerate hydrolase (EC 3.2.1.170), no gene assigned.
- H2O + D-Mannose 6-phosphate => D-Mannose + Phosphate in the cytosol. Mannose 6-phosphate phosphatase, encoded by WN53_RS15520 [WP_024483189_1] or yidA [WP_024483310_1].
- ATP + D-Mannose => ADP + H+ + D-Mannose 6-phosphate in the cytosol. Hexokinase (D-mannose:ATP) (EC 2.7.1.7), no gene assigned.
- D-Mannose 1-phosphate <=> D-Mannose 6-phosphate in the cytosol. Phosphomannomutase (EC 5.4.2.8), encoded by WN53_RS24315 [WP_046808343_1].
- Succinyl-CoA => (R)-Methylmalonyl-CoA in the cytosol. Methylmalonyl-CoA mutase (EC 5.4.99.2), encoded by WN53_RS01810 [WP_024484305_1].
- (R)-Methylmalonyl-CoA <=> (S)-Methylmalonyl-CoA in the cytosol. Methylmalonyl-CoA epimerase (EC 5.1.99.1), encoded by WN53_RS01655 [WP_024485573_1].
- H+ + (S)-Methylmalonyl-CoA => CO2 + Propanoyl-CoA in the cytosol. Methylmalonyl-CoA decarboxylase (EC 4.1.1.9), no gene assigned.
- D-Mannonate => 2-Dehydro-3-deoxy-D-gluconate + H2O in the cytosol. D-mannonate hydrolyase (EC 4.2.1.8), encoded by uxuA [WP_024484962_1].
- 2-Oxobutanoate + CoA => Formate + Propanoyl-CoA in the cytosol. 2-Oxobutanoate formate lyase (EC 2.3.1.54), encoded by grcA [WP_021178913_1] or (pflB [WP_024484610_1] and pflA [WP_024484611_1]) or (cutD [WP_024484711_1] and cutC [WP_024484712_1]) or (grcA [WP_021178913_1] and pflB [WP_024484610_1] and pflA [WP_024484611_1]).
- 2-Phosphoglycolate + H2O => Glycolate + Phosphate in the cytosol. Phosphoglycolate phosphatase (EC 3.1.3.18), encoded by WN53_RS06155 [WP_024482733_1] or hxpB [WP_024486718_1].
- 2-Deoxy-D-ribose 1-phosphate <=> 2-Deoxy-D-ribose 5-phosphate in the cytosol. Phosphopentomutase 2 (deoxyribose) (EC 5.4.2.7), encoded by deoB [WP_024485509_1].
- 2-Deoxy-D-ribose 5-phosphate => Acetaldehyde + Glyceraldehyde 3-phosphate in the cytosol. Deoxyribose-phosphate aldolase (EC 4.1.2.4), encoded by deoC [WP_024485507_1] or deoC [WP_024485555_1].
- H+ + NADH + O2 + Phenylpropanoate => Cis-3-(3-carboxyethyl)-3,5-cyclohexadiene-1,2-diol + NAD+ in the cytosol. Phenylpropanoate Dioxygenase (EC 1.14.12.19), encoded by hcaE [WP_024484917_1] and hcaF [WP_024484918_1] and hcaC [WP_024484919_1] and hcaD [WP_024484921_1].
- Cis-3-(3-carboxyethyl)-3,5-cyclohexadiene-1,2-diol + NAD+ => 3-(2,3-Dihydroxyphenyl)propanoate + H+ + NADH in the cytosol. 2,3-dihydroxyphenylpropionate dehydrogenase (EC 1.3.1.87), encoded by hcaB [WP_024484920_1].
- 3-(2,3-Dihydroxyphenyl)propanoate + O2 => H+ + 2-Hydroxy-6-oxonona-2,4-diene-1,9-dioate in the cytosol. 2,3-dihydroxypheylpropionate 1,2-dioxygenase (EC 1.13.11.16), encoded by mhpB [WP_024484922_1].
- H2O + 2-Hydroxy-6-oxonona-2,4-diene-1,9-dioate => H+ + 2-Oxopent-4-enoate + Succinate in the cytosol. 2-hydroxy-6-ketonona-2,4-dienedioic acid hydrolase (EC 3.7.1.14), encoded by WN53_RS15165 [WP_024484923_1].
- H2O + Alpha-D-Ribose 5-phosphate => Phosphate + D-Ribose in the periplasm. Ribose 5-phosphate phosphatase, no gene assigned.
- L-Rhamnose <=> L-Rhamnulose in the cytosol. L-rhamnose isomerase (EC 5.3.1.14), encoded by WN53_RS07160 [WP_024482892_1].
- ATP + L-Rhamnulose => ADP + H+ + L-Rhamnulose 1-phosphate in the cytosol. Rhamnulokinase (EC 2.7.1.5), encoded by WP_037411286.1.
- H2O + Sucrose => D-Fructose + D-Glucose in the cytosol. Sucrose hydrolyzing enzyme (EC 3.2.1.48), encoded by WN53_RS16715 [WP_024484565_1] or cobU [WP_024486284_1].
- L-tartrate => H2O + Oxaloacetate in the cytosol. L(+)-tartrate dehydratase (EC 4.2.1.32), encoded by ttdB [WP_024486592_1] and ttdA [WP_024486593_1].
- 2-Oxoglutarate + O2 + Taurine => Aminoacetaldehyde + CO2 + H+ + Sulfite + Succinate in the cytosol. Taurine dioxygenase (EC 1.14.11.17), encoded by tauD [WP_024482701_1].
- H2O + Alpha,alpha'-Trehalose 6-phosphate => D-Glucose 6-phosphate + D-Glucose in the cytosol. Trehalose-6-phosphate hydrolase (EC 3.2.1.93), encoded by treC [WP_024483406_1] or WN53_RS24340 [WP_024486217_1].
- H2O + UDP-N-acetyl-D-galactosamine => N-Acetyl-D-galactosamine 1-phosphate + 2 H+ + UMP in the periplasm. UDP-N-acetyl-D-galactosamine pyrophosphohydrolase (periplasm) (EC 3.6.1.45), encoded by ushA [WP_024484417_1].
- N-Acetyl-D-galactosamine 1-phosphate + H2O => N-Acetyl-D-galactosamine + Phosphate in the periplasm. N-acetyl-D-galactosamine 1-phosphatase (periplasm) (EC 3.1.3.10), no gene assigned.
- H2O + UDP-N-acetyl-D-glucosamine => N-Acetyl-D-glucosamine 1-phosphate + 2 H+ + UMP in the periplasm. UDP-N-acetyl-D-glucosamine pyrophosphohydrolase (periplasm) (EC 3.6.1.45), encoded by ushA [WP_024484417_1].
- H2O + UDPgalactose => Alpha-D-Galactose 1-phosphate + 2 H+ + UMP in the periplasm. UDPgalactose pyrophosphohydrolase (EC 3.6.1.45), encoded by ushA [WP_024484417_1].
- Alpha-D-Galactose 1-phosphate + H2O => D-Galactose + Phosphate in the periplasm. D-galactose 1-phosphatase (EC 3.1.3.94), encoded by agp [WP_024486905_1].
- H2O + UDPglucose => D-Glucose 1-phosphate + 2 H+ + UMP in the periplasm. UDPglucose pyrophosphohydrolase (EC 3.6.1.9), encoded by ushA [WP_024484417_1].
- H2O + UDP-D-glucuronate => D-Glucuronate 1-phosphate + 2 H+ + UMP in the periplasm. UDP-D-glucuronate pyrophosphohydrolase (periplasm), encoded by ushA [WP_024484417_1].
- H2O + Uridine => D-Ribose + Uracil in the cytosol. Uridine hydrolase (EC 3.2.2.3), encoded by rihA [WP_024483198_1] or WP_037411571.1 or WP_099049952.1.
- D-Xylose <=> D-Xylulose in the cytosol. Xylose isomerase (EC 5.3.1.5), encoded by xylA [WP_024483256_1].
- ATP + D-Xylulose => ADP + H+ + D-Xylulose 5-phosphate in the cytosol. Xylulokinase (EC 2.7.1.17), encoded by xylB [WP_024483257_1] or xylB [WP_024486038_1] or lsrK [WP_024486580_1].
- Gamma-glutamyl-gamma-butyraldehyde + H2O + NADP+ <=> Gamma-glutamyl-gamma aminobutyric acid + 2 H+ + NADPH in the cytosol. Gamma-glutamyl-gamma aminobutyric acid dehydrogenase (EC 1.2.1.-), encoded by puuC [WP_046808187_1].
- Gamma-glutamyl-gamma aminobutyric acid + H2O => 4-Aminobutanoate + L-Glutamate in the cytosol. Gamma-glutamyl-gamma-aminobutyric acid hydrolase (EC 3.5.1.94), encoded by puuD [WP_024486944_1].
- ATP + L-Glutamate + Putrescine => ADP + Gamma-glutamyl-putrescine + H+ + Phosphate in the cytosol. Gamma glutamyl putrescine synthase (EC 6.3.1.11), encoded by WN53_RS19615 [WP_046808188_1].
- Gamma-glutamyl-putrescine + H2O + O2 => Gamma-glutamyl-gamma-butyraldehyde + Hydrogen peroxide + Ammonium in the cytosol. Gamma glutamyl putrescine oxidase, encoded by WN53_RS19595 [WP_046808186_1].

Subsystem: Alternate Carbon Metabolism